Gut microbiome atlas model msp_0151: Alanine, aspartate and glutamate metabolism
Organism: Butyricimonas synergistica 2 (metagenomic species pangenome msp_0151)
14 reactions.
The model file names no subsystems; reactions are grouped by the subsystem or pathway that their identifiers have in BiGG, VMH, KEGG or MetaCyc, so a group may be only a fragment of its pathway.

reaction | equation | compartment | EC | gene rule | PMID
rxn00184: L-Glutamate:NADP+ oxidoreductase (deaminating) | NADPH + NH3 + 2-Oxoglutarate + H+ → H2O + NADP + L-Glutamate | cytosol | 1.4.1.3, 1.4.1.4 | - | -
rxn00187: L-Glutamate:ammonia ligase (ADP-forming) | ATP + NH3 + L-Glutamate → ADP + Phosphate + L-Glutamine + H+ | cytosol | 6.3.1.2 | - | -
rxn00189: L-Glutamine amidohydrolase | H2O + L-Glutamine → NH3 + L-Glutamate | cytosol | 3.5.1.2, 3.5.1.38, 6.3.5.5 | - | -
rxn00260: L-Aspartate:2-oxoglutarate aminotransferase | 2-Oxoglutarate + L-Aspartate ⇌ L-Glutamate + Oxaloacetate | cytosol | 2.6.1.1 | - | -
rxn00503: L-1-Pyrroline-5-carboxylate:NAD+ oxidoreductase | NADH + L-Glutamate + H+ → 2 H2O + NAD + 1-Pyrroline-5-carboxylate | cytosol | 1.5.1.12 | - | -
rxn00504: L-1-Pyrroline-5-carboxylate:NAD+ oxidoreductase | NADPH + L-Glutamate + H+ → 2 H2O + NADP + 1-Pyrroline-5-carboxylate | cytosol | 1.5.1.12 | - | -
rxn00416: L-aspartate:L-glutamine amido-ligase (AMP-forming) | H2O + ATP + L-Aspartate + L-Glutamine → PPi + AMP + L-Glutamate + L-Asparagine | cytosol | 6.3.5.4 | - | -
rxn00342: L-Asparagine amidohydrolase | H2O + L-Asparagine → NH3 + L-Aspartate | cytosol | 3.5.1.1, 3.5.1.38 | - | -
rxn00262: L-Aspartic acid:oxygen oxidoreductase (deaminating) | H2O + O2 + L-Aspartate → NH3 + H2O2 + Oxaloacetate | cytosol | 1.4.3.2, 1.4.3.16 | - | -
rxn00347: L-Aspartate ammonia-lyase | L-Aspartate → NH3 + Fumarate | cytosol | 3.5.1.38, 4.3.1.1 | - | -
rxn00555: L-Glutamine:D-fructose-6-phosphate aminotransferase (hexose | L-Glutamine + D-fructose-6-phosphate → L-Glutamate + D-Glucosamine phosphate | cytosol | 2.6.1.16 | - | -
rxn00802: N-(L-Argininosuccinate) arginie-lyase | L-Argininosuccinate → L-Arginine + Fumarate | cytosol | 4.3.2.1 | - | -
rxn00272: L-Alanine:glyoxylate aminotransferase | L-Alanine + Glyoxalate ⇌ Pyruvate + Glycine | cytosol | 2.6.1.44 | - | -
rxn00278: L-Alanine:NAD+ oxidoreductase (deaminating) | NADH + NH3 + Pyruvate + H+ → H2O + NAD + L-Alanine | cytosol | 1.4.1.1 | - | -